Gut microbiome atlas model msp_0633: alpha-Linolenic acid metabolism
Organism: Klebsiella michiganensis 1 (metagenomic species pangenome msp_0633)
3 reactions.
The model file names no subsystems; reactions are grouped by the subsystem or pathway that their identifiers have in BiGG, VMH, KEGG or MetaCyc, so a group may be only a fragment of its pathway.

1. rxn07679, EC 4.2.1.17, 4.2.1.74
   H2O + trans-2-Enoyl-OPC8-CoA -> 3-Hydroxy-OPC8-CoA  (cytosol)

2. rxn07683, EC 4.2.1.17, 4.2.1.74
   H2O + trans-2-Enoyl-OPC6-CoA -> 3-Hydroxy-OPC6-CoA  (cytosol)

3. rxn07687, EC 4.2.1.17, 4.2.1.74
   H2O + trans-2-Enoyl-OPC4-CoA -> 3-Hydroxy-OPC4-CoA  (cytosol)